GCA_000026225.1 (dienerlab/2026_strain_course): pyruvate fermentation to acetoin III
Organism: an organism or community that the file does not name
3 reactions and 5 genes.

- H+ + Pyruvate + TPP → CO2 + 2-Hydroxyethyl-ThPP in the cytosol. pyruvate:thiamin diphosphate acetaldehydetransferase (decarboxylating) (EC 2.2.1.6), encoded by (CU928158_2_3545 or CU928158_2_3753 or CU928158_2_94 or CU928158_2_945) and CU928158_2_95. KEGG R00014; MetaNetX MNXR102428.
- H+ + 4MOP → CO2 + 3-Methylbutanal in the cytosol. 4-Methyl-2-oxopentanoate decarboxylase (EC 4.1.1.72), no gene assigned. MetaNetX MNXR95033.
- H+ + Pyruvate + Acetaldehyde → CO2 + ACTN in the cytosol. pyruvate decarboxylase (acetoin-forming), encoded by CU928158_2_3545 or CU928158_2_3753 or CU928158_2_94 or CU928158_2_945. MetaNetX MNXR123129.